One subsystem of KBase model GCF_001558255.1, a genome-scale metabolic model of Grimontia hollisae: 6 reactions and 7 genes.
The model file names no subsystems; reactions are grouped by the subsystem or pathway that their identifiers have in BiGG, VMH, KEGG or MetaCyc, so a group may be only a fragment of its pathway.

reaction | equation | compartment | EC | gene rule | PMID
(S)-3-Hydroxybutanoyl-CoA:NAD+ oxidoreductase | NAD + (S)-3-Hydroxybutyryl-CoA ⇌ NADH + H+ + Acetoacetyl-CoA | cytosol | 1.1.1.211, 1.1.1.35 | AL542_RS09495 and accD | -
Acetyl-CoA:acetyl-CoA C-acetyltransferase | 2 Acetyl-CoA ⇌ CoA + Acetoacetyl-CoA | cytosol | 2.3.1.9 | (AL542_RS06220 and AL542_RS09500 and truA) or (AL542_RS06220 and AL542_RS09500 and truA) | -
acyl-CoA dehydrogenase (octanoyl-CoA) | NADH + H+ + (2E)-Octenoyl-CoA → NAD + Octanoyl-CoA | cytosol | - | bcp and gyrA | -
acyl-CoA dehydrogenase (tetradecanoyl-CoA) | NADH + H+ + (2E)-Tetradecenoyl-CoA → NAD + Myristoyl-CoA | cytosol | - | bcp and gyrA | -
(S)-3-Hydroxybutanoyl-CoA 3-epimerase | (S)-3-Hydroxybutyryl-CoA ⇌ (R)-3-Hydroxybutanoyl-CoA | cytosol | 5.1.2.3 | AL542_RS09495 and accD | -
(S)-3-Hydroxybutanoyl-CoA hydro-lyase | (S)-3-Hydroxybutyryl-CoA ⇌ H2O + Crotonyl-CoA | cytosol | 4.2.1.-, 4.2.1.17, 4.2.1.55 | AL542_RS09495 and accD | -

Subsystem: Fatty Acid Degradation